One subsystem of yeast-GEM (sys-bio/antimony), a genome-scale metabolic model of an organism or community that the file does not name: 7 reactions and 5 genes.
The model file names no subsystems; reactions are grouped by the subsystem or pathway that their identifiers have in BiGG, VMH, KEGG or MetaCyc, so a group may be only a fragment of its pathway.

1. allantoinase, reaction, EC 3.5.2.5
   allantoin + H2O <=> allantoate + H+  (cytoplasm)
   Genes: DAL1
   Evidence: PMID 4604238

2. urea carboxylase, EC 3.5.1.54, 6.3.4.6
   ATP + bicarbonate + urea => ADP + H+ + phosphate + urea-1-carboxylic acid  (cytoplasm)
   Genes: DUR1,2

3. allophanate hydrolase, EC 3.5.1.54, 6.3.4.6
   3 H+ + H2O + urea-1-carboxylic acid => 2 ammonium + 2 carbon dioxide  (cytoplasm)
   Genes: DUR1,2

4. ureidoglycolate hydrolase, EC 4.3.2.3
   2 H+ + H2O + ureidoglycolic acid => 2 ammonium + carbon dioxide + glyoxylate  (cytoplasm)
   Genes: DAL3
   Evidence: PMID 1776360

5. nitric oxide, NADH2:oxygen oxidoreductase, EC 1.14.12.17
   NADH + 2 oxygen + 2 nitric oxide => H+ + NAD + 2 nitrate  (cytoplasm)
   Genes: YHB1
   Note: added after new annotation (PR #142) | MetaNetX ID curated (PR #220) | KEGG ID curated (PR #220)

6. nitric oxide, NADPH2:oxygen oxidoreductase, EC 1.14.12.17
   NADPH + 2 oxygen + 2 nitric oxide => H+ + NADP(+) + 2 nitrate  (cytoplasm)
   Genes: YHB1
   Note: added after new annotation (PR #142)

7. ethylnitronate:oxygen 2-oxidoreductase (nitrite-forming), EC 1.13.12.16
   FMNH2 + oxygen + Ethylnitronate <=> acetaldehyde + FMN + 2 H+ + H2O + Nitrite  (cytoplasm)
   Genes: YJR149W
   Note: added after new annotation (PR #142)

Genes: DAL1, DUR1,2, DAL3, YHB1, YJR149W

Subsystem: Nitrogen metabolism